Membrane Lipid Metabolism in Escherichia coli (genome 562.64249)
Subsystem of BiGGr 562_64249, a genome-scale metabolic model of Escherichia coli (genome 562.64249). It holds 29 reactions and 10 genes.
The model file names no subsystems; reactions are grouped by the subsystem or pathway that their identifiers have in BiGG, VMH, KEGG or MetaCyc, so a group may be only a fragment of its pathway.

1. 3-cis-2-trans-enoyl-CoA isomerase (CTECOAI8), EC 5.3.3.8
   oleoyl-CoA(4-) ⇌ trans-2-octadecenoyl-CoA(4-)  (cytosol)
   Genes: PAGKAEPF_03392

2. 3-hydroxyacyl-CoA dehydratase (3-hydroxyoctadecanoyl-CoA) (ECOAH8), EC 4.2.1.134, 4.2.1.17
   (3S)-3-hydroxyoctadecanoyl-CoA(4-) ⇌ H2O + trans-2-octadecenoyl-CoA(4-)  (cytosol)
   Genes: PAGKAEPF_01838 or PAGKAEPF_03392

3. 3-cis-2-trans-enoyl-CoA isomerase (CTECOAI6), EC 5.3.3.8
   (9Z)-myristoleoyl-CoA(4-) ⇌ trans-tetradec-2-enoyl-CoA(4-)  (cytosol)
   Genes: PAGKAEPF_03392

4. 3-hydroxyacyl-CoA dehydratase (3-hydroxytetradecanoyl-CoA) (ECOAH6), EC 4.2.1.17, 4.2.1.74
   (S)-3-hydroxytetradecanoyl-CoA(4-) ⇌ H2O + trans-tetradec-2-enoyl-CoA(4-)  (cytosol)
   Genes: PAGKAEPF_01838 or PAGKAEPF_03392

5. 3-cis-2-trans-enoyl-CoA isomerase (CTECOAI7), EC 5.3.3.8
   palmitoleoyl-CoA(4-) ⇌ (E)-hexadec-2-enoyl-CoA(4-)  (cytosol)
   Genes: PAGKAEPF_03392

6. 3-hydroxyacyl-CoA dehydratase (3-hydroxyhexadecanoyl-CoA) (ECOAH7), EC 4.2.1.17, 4.2.1.74
   (S)-3-hydroxypalmitoyl-CoA(4-) ⇌ H2O + (E)-hexadec-2-enoyl-CoA(4-)  (cytosol)
   Genes: PAGKAEPF_01838 or PAGKAEPF_03392

7. 3-hydroxyacyl-CoA dehydratase (3-hydroxydecanoyl-CoA) (ECOAH4), EC 4.2.1.17, 4.2.1.74
   (S)-3-hydroxydecanoyl-CoA(4-) ⇌ trans-dec-2-enoyl-CoA(4-) + H2O  (cytosol)
   Genes: PAGKAEPF_01838 or PAGKAEPF_03392

8. acetyl-CoA carboxylase (ACCOAC), EC 6.4.1.2
   acetyl-CoA(4-) + ATP(4-) + hydrogencarbonate → ADP(3-) + hydron + malonyl-CoA(5-) + phosphate  (cytosol)
   Genes: PAGKAEPF_01814 and PAGKAEPF_02769 and PAGKAEPF_02770 and PAGKAEPF_04141

9. 3-hydroxyacyl-CoA dehydrogenase (3-oxotetradecanoyl-CoA) (HACD6i), EC 1.1.1.211, 1.1.1.35
   3-oxotetradecanoyl-CoA(4-) + hydron + NADH(2-) ⇌ (S)-3-hydroxytetradecanoyl-CoA(4-) + NAD(1-)  (cytosol)
   Genes: PAGKAEPF_03392 or PAGKAEPF_01838

10. 3-hydroxyacyl-CoA dehydrogenase (3-oxodecanoyl-CoA) (HACD4), EC 1.1.1.211, 1.1.1.35
   3-oxodecanoyl-CoA(4-) + hydron + NADH(2-) ⇌ (S)-3-hydroxydecanoyl-CoA(4-) + NAD(1-)  (cytosol)
   Genes: PAGKAEPF_03392 or PAGKAEPF_01838

11. 3-hydroxyacyl-CoA dehydrogenase (3-oxododecanoyl-CoA) (HACD5), EC 1.1.1.211, 1.1.1.35
   3-oxolauroyl-CoA(4-) + hydron + NADH(2-) ⇌ (S)-3-hydroxylauroyl-CoA(4-) + NAD(1-)  (cytosol)
   Genes: PAGKAEPF_03392 or PAGKAEPF_01838

12. 3-hydroxyacyl-CoA dehydratase (3-hydroxydodecanoyl-CoA) (ECOAH5), EC 4.2.1.17, 4.2.1.74
   (S)-3-hydroxylauroyl-CoA(4-) ⇌ trans-dodec-2-enoyl-CoA(4-) + H2O  (cytosol)
   Genes: PAGKAEPF_01838 or PAGKAEPF_03392

13. 3-hydroxyacyl-CoA dehydrogenase (3-oxohexadecanoyl-CoA) (HACD7), EC 1.1.1.211, 1.1.1.35
   3-oxopalmitoyl-CoA(4-) + hydron + NADH(2-) ⇌ (S)-3-hydroxypalmitoyl-CoA(4-) + NAD(1-)  (cytosol)
   Genes: PAGKAEPF_01838 or PAGKAEPF_03392

14. 3-hydroxyacyl-CoA dehydrogenase (acetoacetyl-CoA) (HACD1i), EC 1.1.1.35
   acetoacetyl-CoA(4-) + hydron + NADH(2-) ⇌ (S)-3-hydroxybutanoyl-CoA(4-) + NAD(1-)  (cytosol)
   Genes: PAGKAEPF_03392 or PAGKAEPF_01838

15. 3-hydroxyacyl-CoA dehydratase (3-hydroxybutanoyl-CoA) (ECOAH1), EC 4.2.1.150, 4.2.1.17, 4.2.1.55
   (S)-3-hydroxybutanoyl-CoA(4-) ⇌ crotonoyl-CoA(4-) + H2O  (cytosol)
   Genes: PAGKAEPF_01838 or PAGKAEPF_03392

16. 3-hydroxyacyl-CoA dehydrogenase (3-oxohexanoyl-CoA) (HACD2i), EC 1.1.1.211, 1.1.1.35
   3-oxohexanoyl-CoA(4-) + hydron + NADH(2-) ⇌ (S)-3-hydroxyhexanoyl-CoA(4-) + NAD(1-)  (cytosol)
   Genes: PAGKAEPF_03392 or PAGKAEPF_01838

17. 3-hydroxyacyl-CoA dehydratase (3-hydroxyhexanoyl-CoA) (ECOAH2), EC 4.2.1.17, 4.2.1.74
   (S)-3-hydroxyhexanoyl-CoA(4-) ⇌ H2O + trans-hex-2-enoyl-CoA(4-)  (cytosol)
   Genes: PAGKAEPF_01838 or PAGKAEPF_03392

18. 3-hydroxyacyl-CoA dehydrogenase (3-oxooctanoyl-CoA) (HACD3), EC 1.1.1.211, 1.1.1.35
   3-oxooctanoyl-CoA(4-) + hydron + NADH(2-) ⇌ (S)-3-hydroxyoctanoyl-CoA(4-) + NAD(1-)  (cytosol)
   Genes: PAGKAEPF_03392 or PAGKAEPF_01838

19. 3-hydroxyacyl-CoA dehydratase (3-hydroxyoctanoyl-CoA) (ECOAH3), EC 4.2.1.17, 4.2.1.74
   (S)-3-hydroxyoctanoyl-CoA(4-) ⇌ H2O + trans-oct-2-enoyl-CoA(4-)  (cytosol)
   Genes: PAGKAEPF_01838 or PAGKAEPF_03392

20. 3-hydroxyacyl-CoA dehydrogenase (3-oxooctadecanoyl-CoA), peroxisomal (HACD8), EC 1.1.1.35
   3-oxooctadecanoyl-CoA(4-) + hydron + NADH(2-) ⇌ (3S)-3-hydroxyoctadecanoyl-CoA(4-) + NAD(1-)  (cytosol)
   Genes: PAGKAEPF_03392 or PAGKAEPF_01838

21. acetyl-CoA C-acyltransferase (tetradecanoyl-CoA) (r) (ACACT12)
   acetyl-CoA(4-) + myristoyl-CoA(4-) ⇌ 3-oxopalmitoyl-CoA(4-) + coenzyme A(4-)  (cytosol)
   Genes: PAGKAEPF_01839 or PAGKAEPF_03391

22. acetyl-CoA C-acyltransferase (butanoyl-CoA) (r) (ACACT2r), EC 2.3.1.16, 2.3.1.9
   acetyl-CoA(4-) + butyryl-CoA(4-) ⇌ 3-oxohexanoyl-CoA(4-) + coenzyme A(4-)  (cytosol)
   Genes: PAGKAEPF_01839 or PAGKAEPF_03391

23. acetyl-CoA C-acyltransferase (hexanoyl-CoA) (r) (ACACT3r), EC 2.3.1.9
   acetyl-CoA(4-) + hexanoyl-CoA(4-) ⇌ 3-oxooctanoyl-CoA(4-) + coenzyme A(4-)  (cytosol)
   Genes: PAGKAEPF_01839 or PAGKAEPF_03391

24. acetyl-CoA C-acyltransferase (octanoyl-CoA) (r) (ACACT4r), EC 2.3.1.16, 2.3.1.9
   acetyl-CoA(4-) + octanoyl-CoA(4-) ⇌ 3-oxodecanoyl-CoA(4-) + coenzyme A(4-)  (cytosol)
   Genes: PAGKAEPF_01839 or PAGKAEPF_03391

25. acetyl-CoA C-acyltransferase (decanoyl-CoA) (r) (ACACT5r), EC 2.3.1.9
   acetyl-CoA(4-) + decanoyl-CoA(4-) ⇌ 3-oxolauroyl-CoA(4-) + coenzyme A(4-)  (cytosol)
   Genes: PAGKAEPF_03391 or PAGKAEPF_01839

26. acetyl-CoA C-acyltransferase (dodecanoyl-CoA) (r) (ACACT9)
   acetyl-CoA(4-) + lauroyl-CoA(4-) ⇌ 3-oxotetradecanoyl-CoA(4-) + coenzyme A(4-)  (cytosol)
   Genes: PAGKAEPF_01839 or PAGKAEPF_03391

27. acetyl-CoA C-acetyltransferase (ACACT1r), EC 2.3.1.9
   2 acetyl-CoA(4-) ⇌ acetoacetyl-CoA(4-) + coenzyme A(4-)  (cytosol)
   Genes: PAGKAEPF_01717 or PAGKAEPF_01839 or PAGKAEPF_03391

28. acetyl-CoA acyltransferase (hexadecanoyl-CoA), (r) (ACACT8r)
   3-oxooctadecanoyl-CoA(4-) + coenzyme A(4-) ⇌ acetyl-CoA(4-) + palmitoyl-CoA(4-)  (cytosol)
   Genes: PAGKAEPF_01839 or PAGKAEPF_03391

29. acetyl-CoA:oxalate CoA-transferase (ACOXT)
   acetyl-CoA(4-) + oxalate(2-) ⇌ acetate + oxalyl-CoA(5-)  (cytosol)
   Genes: PAGKAEPF_01909